gondoate biosynthesis (anaerobic) in an organism or community that the file does not name
Subsystem of Merdicola_sp001915925_corn_gapFilled_adapted (ParkinsonLab/Chicken_microbiome), a genome-scale metabolic model of an organism or community that the file does not name. It holds 33 reactions and 3 genes.

1. Butyryl-[acyl-carrier protein]:malonyl-CoA C-acyltransferase(decarboxylating, oxoacyl- and enoyl-reducing) (rxn05322_c0), EC 1.3.1.9
   H+ + NADH + But-2-enoyl-[acyl-carrier protein] => NAD + Butyryl-ACP  (cytosol)
   Genes: k141_553_3941_4840 or k141_900_639_1403
   KEGG R04429; MetaNetX MNXR108883

2. butyryl-[acyl-carrier protein]:malonyl-[acyl-carrier-protein] C-acyltransferase (decarboxylating) (rxn05346_c0), EC 2.3.1.180
   H+ + Butyryl-ACP + Malonyl-acyl-carrierprotein- => CO2 + 3-Oxohexanoyl-[acp] + ACP  (cytosol)
   Genes: k141_553_3941_4840 or k141_690_125_1039
   KEGG R04952; MetaNetX MNXR109245

3. (3R)-3-Hydroxyhexanoyl-[acyl-carrier-protein]:NADP+ oxidoreductase (rxn05337_c0), EC 2.3.1.85, 2.3.1.86
   NADP + D-3-Hydroxyhexanoyl-[acp] <=> H+ + NADPH + 3-Oxohexanoyl-[acp]  (cytosol)
   Genes: k141_553_3941_4840
   KEGG R04953; MetaNetX MNXR94952

4. Dodecanoyl-[acyl-carrier protein]:malonyl-CoA C-acyltransferase(decarboxylating, oxoacyl- and enoyl-reducing) (rxn05324_c0), EC 1.3.1.9
   H+ + NADH + (2E)-Dodecenoyl-[acp] => NAD + Dodecanoyl-ACP  (cytosol)
   Genes: k141_553_3941_4840 or k141_900_639_1403
   KEGG R04724; MetaNetX MNXR109080

5. dodecanoyl-[acyl-carrier-protein]:malonyl-[acyl-carrier-protein] C-acyltransferase (decarboxylating) (rxn05345_c0), EC 2.3.1.180
   H+ + Dodecanoyl-ACP + Malonyl-acyl-carrierprotein- => CO2 + 3-oxotetradecanoyl-acp + ACP  (cytosol)
   Genes: k141_553_3941_4840 or k141_690_125_1039
   KEGG R04726; MetaNetX MNXR109082

6. (3R)-3-Hydroxytetradecanoyl-[acyl-carrier-protein]:NADP+ oxidoreductase (rxn05342_c0), EC 2.3.1.85, 2.3.1.86
   NADP + HMA <=> H+ + NADPH + 3-oxotetradecanoyl-acp  (cytosol)
   Genes: k141_553_3941_4840
   KEGG R04566; MetaNetX MNXR94944

7. (3R)-3-Hydroxybutanoyl-[acyl-carrier-protein] hydro-lyase (rxn05330_c0), EC 2.3.1.85, 2.3.1.86
   D-3-Hydroxyhexanoyl-[acp] <=> H2O + (2E)-Hexenoyl-[acp]  (cytosol)
   Genes: k141_553_3941_4840
   KEGG R04954; MetaNetX MNXR94887

8. Hexanoyl-[acyl-carrier protein]:malonyl-CoA C-acyltransferase(decarboxylating, oxoacyl- and enoyl-reducing) (rxn05326_c0), EC 1.3.1.9
   H+ + NADH + (2E)-Hexenoyl-[acp] => NAD + Hexanoyl-ACP  (cytosol)
   Genes: k141_553_3941_4840 or k141_900_639_1403
   KEGG R04955; MetaNetX MNXR109246

9. hexanoyl-[acyl-carrier protein]:malonyl-[acyl-carrier-protein] C-acyltransferase (decarboxylating) (rxn05350_c0), EC 2.3.1.180
   H+ + Hexanoyl-ACP + Malonyl-acyl-carrierprotein- => CO2 + 3-oxooctanoyl-acp + ACP  (cytosol)
   Genes: k141_553_3941_4840 or k141_690_125_1039
   KEGG R04957; MetaNetX MNXR109248

10. (3R)-3-Hydroxyoctanoyl-[acyl-carrier-protein]:NADP+ oxidoreductase (rxn05341_c0), EC 2.3.1.85, 2.3.1.86
   NADP + (R)-3-Hydroxyoctanoyl-[acyl-carrier protein] <=> H+ + NADPH + 3-oxooctanoyl-acp  (cytosol)
   Genes: k141_553_3941_4840
   KEGG R04536; MetaNetX MNXR94953

11. (3R)-3-Hydroxypalmitoyl-[acyl-carrier-protein] hydro-lyase (rxn05332_c0), EC 2.3.1.85, 2.3.1.86
   R-3-hydroxypalmitoyl-acyl-carrierprotein- <=> H2O + (2E)-Hexadecenoyl-[acp]  (cytosol)
   Genes: k141_553_3941_4840
   KEGG R04544; MetaNetX MNXR94881

12. Hexadecanoyl-[acyl-carrier protein]:malonyl-CoA C-acyltransferase(decarboxylating, oxoacyl- and enoyl-reducing) (rxn05328_c0), EC 1.3.1.9
   H+ + NADH + (2E)-Hexadecenoyl-[acp] => NAD + hexadecanoyl-acp  (cytosol)
   Genes: k141_553_3941_4840 or k141_900_639_1403
   KEGG R04969; MetaNetX MNXR109258

13. trans hexadecenoyl-[acp] reductase (rxn08392_c0), EC 1.3.1.9
   H+ + NADH + (2E)-Hexadecenoyl-[acp] => NAD + Palmitoyl-ACP  (cytosol)
   Genes: k141_900_639_1403

14. (3R)-3-Hydroxybutanoyl-[acyl-carrier-protein] hydro-lyase (rxn05334_c0), EC 2.3.1.85, 2.3.1.86
   (R)-3-Hydroxyoctanoyl-[acyl-carrier protein] => H2O + (2E)-Octenoyl-[acp]  (cytosol)
   Genes: k141_553_3941_4840
   KEGG R04537; MetaNetX MNXR94888

15. Octanoyl-[acyl-carrier protein]:malonyl-CoA C-acyltransferase(decarboxylating, oxoacyl- and enoyl-reducing) (rxn05325_c0), EC 1.3.1.9
   H+ + NADH + (2E)-Octenoyl-[acp] => NAD + Octanoyl-ACP  (cytosol)
   Genes: k141_553_3941_4840 or k141_900_639_1403
   KEGG R04958; MetaNetX MNXR109249

16. Octanoyl-[acyl-carrier protein]:malonyl-[acyl-carrier-protein] C-acyltransferase (decarboxylating) (rxn05343_c0), EC 2.3.1.180
   H+ + Octanoyl-ACP + Malonyl-acyl-carrierprotein- => CO2 + 3-oxodecanoyl-acp + ACP  (cytosol)
   Genes: k141_553_3941_4840 or k141_690_125_1039
   KEGG R04960; MetaNetX MNXR109251

17. (3R)-3-Hydroxydecanoyl-[acyl-carrier-protein]:NADP+ oxidoreductase (rxn05338_c0), EC 2.3.1.85, 2.3.1.86
   H+ + NADPH + 3-oxodecanoyl-acp => NADP + (R)-3-Hydroxydecanoyl-[acyl-carrier protein]  (cytosol)
   Genes: k141_553_3941_4840
   KEGG R04534; MetaNetX MNXR94941

18. (3R)-3-Hydroxybutanoyl-[acyl-carrier-protein] hydro-lyase (rxn05333_c0), EC 2.3.1.85, 2.3.1.86
   (R)-3-Hydroxydecanoyl-[acyl-carrier protein] <=> H2O + (2E)-Decenoyl-[acp]  (cytosol)
   Genes: k141_553_3941_4840
   KEGG R04535; MetaNetX MNXR94876

19. Decanoyl-[acyl-carrier protein]:malonyl-CoA C-acyltransferase(decarboxylating, oxoacyl- and enoyl-reducing) (rxn05327_c0), EC 1.3.1.9
   H+ + NADH + (2E)-Decenoyl-[acp] => NAD + Decanoyl-ACP  (cytosol)
   Genes: k141_553_3941_4840 or k141_900_639_1403
   KEGG R04961; MetaNetX MNXR109252

20. Decanoyl-[acyl-carrier protein]:malonyl-[acyl-carrier-protein] C-acyltransferase (decarboxylating) (rxn05348_c0), EC 2.3.1.180
   H+ + Decanoyl-ACP + Malonyl-acyl-carrierprotein- => CO2 + 3-oxododecanoyl-acp + ACP  (cytosol)
   Genes: k141_553_3941_4840 or k141_690_125_1039
   KEGG R04963; MetaNetX MNXR109254

21. (3R)-3-Hydroxydodecanoyl-[acyl-carrier-protein]:NADP+ oxidoreductase (rxn05340_c0), EC 2.3.1.85, 2.3.1.86
   NADP + D-3-Hydroxydodecanoyl-[acp] <=> H+ + NADPH + 3-oxododecanoyl-acp  (cytosol)
   Genes: k141_553_3941_4840
   KEGG R04964; MetaNetX MNXR94942

22. (3R)-3-Hydroxypalmitoyl-[acyl-carrier-protein] hydro-lyase (rxn05335_c0), EC 2.3.1.85, 2.3.1.86
   HMA <=> H2O + (2E)-Tetradecenoyl-[acp]  (cytosol)
   Genes: k141_553_3941_4840
   KEGG R04568; MetaNetX MNXR94879

23. Tetradecanoyl-[acyl-carrier protein]:malonyl-CoA C-acyltransferase(decarboxylating, oxoacyl- and enoyl-reducing) (rxn05323_c0), EC 1.3.1.9
   H+ + NADH + (2E)-Tetradecenoyl-[acp] => NAD + Myristoyl-ACP  (cytosol)
   Genes: k141_553_3941_4840 or k141_900_639_1403
   KEGG R04966; MetaNetX MNXR109255

24. Tetradecanoyl-[acyl-carrier protein]:malonyl-[acyl-carrier-protein] C-acyltransferase (decarboxylating) (rxn05344_c0), EC 2.3.1.180
   H+ + Myristoyl-ACP + Malonyl-acyl-carrierprotein- => CO2 + 3-oxohexadecanoyl-acp + ACP  (cytosol)
   Genes: k141_553_3941_4840 or k141_690_125_1039
   KEGG R04968; MetaNetX MNXR109257

25. (3R)-3-Hydroxypalmitoyl-[acyl-carrier-protein]:NADP+ oxidoreductase (rxn05336_c0), EC 2.3.1.85, 2.3.1.86
   NADP + R-3-hydroxypalmitoyl-acyl-carrierprotein- <=> H+ + NADPH + 3-oxohexadecanoyl-acp  (cytosol)
   Genes: k141_553_3941_4840
   KEGG R04543; MetaNetX MNXR94946

26. (3R)-3-Hydroxybutanoyl-[acyl-carrier protein]:NADP+ oxidoreductase (rxn05339_c0), EC 2.3.1.85, 2.3.1.86
   NADP + (R)-3-Hydroxybutanoyl-[acyl-carrier protein] <=> H+ + NADPH + Acetoacetyl-ACP  (cytosol)
   Genes: k141_553_3941_4840
   KEGG R04533; MetaNetX MNXR94951

27. Acyl-[acyl-carrier-protein]:malonyl-[acyl-carrier-protein] C-acyltransferase (decarboxylating) (rxn05347_c0), EC 2.3.1.180
   H+ + Malonyl-acyl-carrierprotein- + Acetyl-ACP => CO2 + Acetoacetyl-ACP + ACP  (cytosol)
   Genes: k141_553_3941_4840 or k141_690_125_1039
   KEGG R04355; MetaNetX MNXR100912

28. acyl-[acyl-carrier-protein]:NAD+ oxidoreductase (rxn05994_c0), EC 1.3.1.9
   H+ + NADH + trans-2,3-Dehydroacyl-[acyl-carrier protein] => NAD + Acyl-[acyl-carrier protein]  (cytosol)
   Genes: k141_900_639_1403
   KEGG R01403; MetaNetX MNXR106970

29. rxn07579 (rxn07579_c0), EC 1.3.1.9
   H+ + NADH + (2E)-Octadecenoyl-[acp] => NAD + Stearoyl-[acyl-carrier protein]  (cytosol)
   Genes: k141_900_639_1403
   KEGG R07765; MetaNetX MNXR111353

30. enoyl-[acyl-carrier-protein] reductase (NADH) (n-C12:1) (rxn08386_c0), EC 1.3.1.9
   H+ + NADH + trans-3-cis-5-dodecenoyl-[acyl-carrier protein] <=> NAD + cis-dodec-5-enoyl-[acyl-carrier protein]  (cytosol)
   Genes: k141_900_639_1403

31. enoyl-[acyl-carrier-protein] reductase (NADH) (n-C14:1) (rxn08390_c0), EC 1.3.1.9
   H+ + NADH + trans-3-cis-7-myristoleoyl-[acyl-carrier protein] <=> NAD + Tetradecenoyl-ACP  (cytosol)
   Genes: k141_900_639_1403

32. enoyl-[acyl-carrier-protein] reductase (NADH) (n-C16:1) (rxn08394_c0), EC 1.3.1.9
   H+ + NADH + trans-3-cis-9-palmitoleoyl-[acyl-carrier protein] <=> NAD + Hexadecenoyl-ACP  (cytosol)
   Genes: k141_900_639_1403

33. enoyl-[acyl-carrier-protein] reductase (NADH) (n-C18:1) (rxn08398_c0), EC 1.3.1.9
   H+ + NADH + trans-3-cis-11-vacceoyl-[acyl-carrier protein] <=> NAD + Octadecenoyl-ACP  (cytosol)
   Genes: k141_900_639_1403